Cardiolipin Biosynthesis CL(i-12:0/13:0/18:2(9Z,11Z)/i-19:0) (SMP0305921)

Organism: Mus musculus
Category: Metabolite Pathway / Metabolic

Description:
Cardiolipin (CL) is an important component of the inner mitochondrial membrane where it constitutes about 20% of the total lipid composition. It is essential for the optimal function of numerous enzymes that are involved in mitochondrial energy metabolism (Wikipedia). Cardiolipin biosynthesis occurs mainly in the mitochondria, but there also exists an alternative synthesis route for CDP-diacylglycerol that takes place in the endoplasmic reticulum. This second route may supplement this pathway. All membrane-localized enzymes are coloured dark green in the image. First, dihydroxyacetone phosphate (or glycerone phosphate) from glycolysis is used by the cytosolic enzyme glycerol-3-phosphate dehydrogenase [NAD(+)] to synthesize sn-glycerol 3-phosphate. Second, the mitochondrial outer membrane enzyme glycerol-3-phosphate acyltransferase esterifies an acyl-group to the sn-1 position of sn-glycerol 3-phosphate to form 1-acyl-sn-glycerol 3-phosphate (lysophosphatidic acid or LPA). Third, the enzyme 1-acyl-sn-glycerol-3-phosphate acyltransferase converts LPA into phosphatidic acid (PA or 1,2-diacyl-sn-glycerol 3-phosphate) by esterifying an acyl-group to the sn-2 position of the glycerol backbone. PA is then transferred to the inner mitochondrial membrane to continue cardiolipin synthesis. Fourth, magnesium-dependent phosphatidate cytidylyltransferase catalyzes the conversion of PA into CDP-diacylglycerol. Fifth, CDP-diacylglycerol--glycerol-3-phosphate 3-phosphatidyltransferase synthesizes phosphatidylglycerophosphate (PGP). Sixth, phosphatidylglycerophosphatase and protein-tyrosine phosphatase dephosphorylates PGP to form phosphatidylglycerol (PG). Last, cardiolipin synthase catalyzes the synthesis of cardiolipin by transferring a phosphatidyl group from a second CDP-diacylglycerol to PG. It requires a divalent metal cation cofactor.

References:
PMID 3027100, PMID 3755721, PMID 3015943, PMID 1721057, PMID 16682971, PMID 16141072